One subsystem of CFT073 (PaulineGHG/aucomana), a genome-scale metabolic model of an organism or community that the file does not name: 6 reactions and 4 genes.

1. Nucleoside diphosphate kinase
   GDP + ATP => ADP + GTP  (cytosol)
   Genes: c3041

2. GTP pyrophosphokinase
   ATP + GDP => AMP + ppGpp + H+  (cytosol)
   Genes: (c3347) or (c4475)

3. Guanosine-3',5'-bis(Diphosphate) 3'-pyrophosphohydrolase
   H2O + ppGpp => GDP + diphosphate  (cytosol)
   Genes: c4475

4. GTP pyrophosphokinase
   ATP + GTP => pppGpp + AMP + H+  (cytosol)
   Genes: (c3347) or (c4475)

5. Guanosine-5'-triphosphate,3'-diphosphate pyrophosphatase
   H2O + pppGpp => ppGpp + H+ + phosphate  (cytosol)
   Genes: c4699

6. Guanosine-3',5'-bis(Diphosphate) 3'-pyrophosphohydrolase
   pppGpp + H2O => GTP + diphosphate  (cytosol)
   Genes: c4475

Genes: c3041, c3347, c4475, c4699

Subsystem: ppGpp biosynthesis